# Carbon metabolism - Leptospira biflexa serovar Patoc Patoc 1 (Paris)
KEGG pathway lbi01200
Organism: Leptospira biflexa serovar Patoc Patoc 1 (Paris) (Prokaryotes > Bacteria > Spirochaetota > Leptospira)
The steps and any description are KEGG's general ones. This genome's genes are matched to them by orthology.
Class: Pathway map

Glycolysis (Embden-Meyerhof pathway), glucose => pyruvate (module M00001, complete in this genome)
1) alpha-D-Glucose => alpha-D-Glucose 6-phosphate. ATP + alpha-D-Glucose <=> ADP + alpha-D-Glucose 6-phosphate (R01786, EC 2.7.1.2). Catalysed by glucokinase: gclK (LEPBI_I1496).
2) alpha-D-Glucose 6-phosphate <=> D-Fructose 6-phosphate (R13199, EC 5.3.1.9). Catalysed by glucose-6-phosphate isomerase: pgi (LEPBI_I0074).
3) D-Fructose 6-phosphate => D-Fructose 1,6-bisphosphate. ATP + D-Fructose 6-phosphate <=> ADP + D-Fructose 1,6-bisphosphate (R00756, EC 2.7.1.11). Catalysed by 6-phosphofructokinase 1: LEPBI_II0179.
4) D-Fructose 1,6-bisphosphate <=> Glycerone phosphate + D-Glyceraldehyde 3-phosphate (R01068, EC 4.1.2.13). Catalysed by fructose-bisphosphate aldolase, class I: fbaB (LEPBI_I1424).
5) Glycerone phosphate <=> D-Glyceraldehyde 3-phosphate. D-Glyceraldehyde 3-phosphate <=> Glycerone phosphate (R01015, EC 5.3.1.1). Catalysed by triosephosphate isomerase (TIM): tpiA (LEPBI_I2082).
6) D-Glyceraldehyde 3-phosphate <=> 3-Phospho-D-glyceroyl phosphate. D-Glyceraldehyde 3-phosphate + Orthophosphate + NAD+ <=> 3-Phospho-D-glyceroyl phosphate + NADH + H+ (R01061, EC 1.2.1.12). Catalysed by glyceraldehyde 3-phosphate dehydrogenase (phosphorylating): gap (LEPBI_I2080).
7) 3-Phospho-D-glyceroyl phosphate <=> 3-Phospho-D-glycerate. ATP + 3-Phospho-D-glycerate <=> ADP + 3-Phospho-D-glyceroyl phosphate (R01512, EC 2.7.2.3). Catalysed by phosphoglycerate kinase: pgk (LEPBI_I2081).
8) 3-Phospho-D-glycerate <=> 2-Phospho-D-glycerate. 2-Phospho-D-glycerate <=> 3-Phospho-D-glycerate (R01518, EC 5.4.2.12). Catalysed by 2,3-bisphosphoglycerate-independent phosphoglycerate mutase: gpmI (LEPBI_I0498).
9) 2-Phospho-D-glycerate <=> Phosphoenolpyruvate. 2-Phospho-D-glycerate <=> Phosphoenolpyruvate + H2O (R00658, EC 4.2.1.11). Catalysed by enolase 1/2/3: eno (LEPBI_I1704).
10) Phosphoenolpyruvate => Pyruvate. ATP + Pyruvate <=> ADP + Phosphoenolpyruvate (R00200, EC 2.7.1.40). Catalysed by pyruvate kinase: pykF (LEPBI_I0764), pykF (LEPBI_II0273).

Citrate cycle (TCA cycle, Krebs cycle) (module M00009, complete in this genome)
1) Acetyl-CoA + Oxaloacetate <=> Citrate. Citrate + CoA <=> Acetyl-CoA + H2O + Oxaloacetate (R00351, EC 2.3.3.1). Catalysed by citrate synthase: gltA (LEPBI_I1043), gltA2 (LEPBI_I2691).
2) Citrate => Isocitrate. Citrate <=> cis-Aconitate + H2O (R01325, EC 4.2.1.3). Catalysed by aconitate hydratase A / 2-methylisocitrate dehydratase: acnA (LEPBI_II0249). Then: Isocitrate <=> cis-Aconitate + H2O (R01900, EC 4.2.1.3). Catalysed by aconitate hydratase A / 2-methylisocitrate dehydratase: acnA. Alternatively: Citrate <=> Isocitrate (R01324, EC 4.2.1.3). Catalysed by aconitate hydratase A / 2-methylisocitrate dehydratase: acnA.
3) Isocitrate => 2-Oxoglutarate. Isocitrate + NADP+ <=> Oxalosuccinate + NADPH + H+ (R01899, EC 1.1.1.42). Catalysed by isocitrate dehydrogenase: icd (LEPBI_I2891). Then: Oxalosuccinate <=> 2-Oxoglutarate + CO2 (R00268, EC 1.1.1.42). Catalysed by isocitrate dehydrogenase: icd. Alternatively: Isocitrate + NADP+ <=> 2-Oxoglutarate + CO2 + NADPH + H+ (R00267, EC 1.1.1.42). Catalysed by isocitrate dehydrogenase: icd.
4) 2-Oxoglutarate + Enzyme N6-(lipoyl)lysine => [Dihydrolipoyllysine-residue succinyltransferase] S-succinyldihydrolipoyllysine. 2-Oxoglutarate + Thiamin diphosphate <=> 3-Carboxy-1-hydroxypropyl-ThPP + CO2 (R00621, EC 1.2.4.2). Catalysed by 2-oxoglutarate dehydrogenase E1 component: sucA (LEPBI_I1056). Then: 3-Carboxy-1-hydroxypropyl-ThPP + Enzyme N6-(lipoyl)lysine <=> [Dihydrolipoyllysine-residue succinyltransferase] S-succinyldihydrolipoyllysine + Thiamin diphosphate (R03316, EC 1.2.4.2). Catalysed by 2-oxoglutarate dehydrogenase E1 component: sucA. Alternatively: 2-Oxoglutarate + Enzyme N6-(lipoyl)lysine <=> [Dihydrolipoyllysine-residue succinyltransferase] S-succinyldihydrolipoyllysine + CO2 (R01700, EC 1.2.4.2). Catalysed by 2-oxoglutarate dehydrogenase E1 component: sucA.
5) [Dihydrolipoyllysine-residue succinyltransferase] S-succinyldihydrolipoyllysine => Succinyl-CoA + Enzyme N6-(dihydrolipoyl)lysine. Succinyl-CoA + Enzyme N6-(dihydrolipoyl)lysine <=> CoA + [Dihydrolipoyllysine-residue succinyltransferase] S-succinyldihydrolipoyllysine (R02570, EC 2.3.1.61). Catalysed by 2-oxoglutarate dehydrogenase E2 component (dihydrolipoamide succinyltransferase): sucB (LEPBI_I1058).
6) Enzyme N6-(dihydrolipoyl)lysine => Enzyme N6-(lipoyl)lysine. Enzyme N6-(dihydrolipoyl)lysine + NAD+ <=> Enzyme N6-(lipoyl)lysine + NADH + H+ (R07618, EC 1.8.1.4). Catalysed by dihydrolipoyl dehydrogenase: lpdA1 (LEPBI_I1057), lpdA3 (LEPBI_I2919).
7) Succinyl-CoA <=> Succinate. ATP + Succinate + CoA <=> ADP + Orthophosphate + Succinyl-CoA (R00405, EC 6.2.1.5). Catalysed by succinyl-CoA synthetase alpha subunit: sucD (LEPBI_I2057); succinyl-CoA synthetase beta subunit: sucC (LEPBI_I2056).
8) Succinate <=> Fumarate. Quinone + Succinate <=> Hydroquinone + Fumarate (R02164, EC 1.3.5.1). Catalysed by succinate dehydrogenase flavoprotein subunit: sdhA1 (LEPBI_I1698), sdhA2 (LEPBI_I3136); succinate dehydrogenase iron-sulfur subunit: sdhB (LEPBI_I1699); succinate dehydrogenase cytochrome b subunit: sdhC (LEPBI_I1697).
9) Fumarate <=> (S)-Malate. (S)-Malate <=> Fumarate + H2O (R01082, EC 4.2.1.2). Catalysed by fumarate hydratase, class I: fumA (LEPBI_I3137); fumarate hydratase, class II: fumC (LEPBI_I3130).
10) (S)-Malate => Oxaloacetate. (S)-Malate + NAD+ <=> Oxaloacetate + NADH + H+ (R00342, EC 1.1.1.37). Catalysed by malate dehydrogenase: mdh (LEPBI_I1144). Alternatively: (S)-Malate + Quinone <=> Oxaloacetate + Hydroquinone (R00361, EC 1.1.5.4). Catalysed by malate dehydrogenase (quinone): mqo (LEPBI_I1073).

Pentose phosphate pathway, non-oxidative phase, fructose-6P => ribose-5P (module M00007, complete in this genome)
1) D-Fructose 6-phosphate + D-Glyceraldehyde 3-phosphate <=> D-Erythrose 4-phosphate + D-Xylulose 5-phosphate (R01067, EC 2.2.1.1). Catalysed by transketolase: LEPBI_I0644, LEPBI_I2967.
2) D-Erythrose 4-phosphate + D-Fructose 6-phosphate <=> Sedoheptulose 7-phosphate + D-Glyceraldehyde 3-phosphate. Sedoheptulose 7-phosphate + D-Glyceraldehyde 3-phosphate <=> D-Erythrose 4-phosphate + D-Fructose 6-phosphate (R08575, EC 2.2.1.2). Catalysed by transaldolase: LEPBI_I1466.
3) Sedoheptulose 7-phosphate + D-Glyceraldehyde 3-phosphate <=> D-Ribose 5-phosphate + D-Xylulose 5-phosphate (R01641, EC 2.2.1.1). Catalysed by transketolase: LEPBI_I0644, LEPBI_I2967.
4) D-Xylulose 5-phosphate <=> D-Ribulose 5-phosphate. D-Ribulose 5-phosphate <=> D-Xylulose 5-phosphate (R01529, EC 5.1.3.1). Catalysed by ribulose-phosphate 3-epimerase: rpe (LEPBI_I1659).
5) D-Ribulose 5-phosphate <=> D-Ribose 5-phosphate. D-Ribose 5-phosphate <=> D-Ribulose 5-phosphate (R01056, EC 5.3.1.6). Catalysed by ribose 5-phosphate isomerase B: rpiB (LEPBI_I2368).

Glycine cleavage system (module M00621, complete in this genome)
1) Glycine + Lipoylprotein <=> [Protein]-S8-aminomethyldihydrolipoyllysine + CO2 (R03425, EC 1.4.4.2). Catalysed by glycine cleavage system P protein (glycine dehydrogenase): gcvP (LEPBI_I3190).
2) [Protein]-S8-aminomethyldihydrolipoyllysine + Tetrahydrofolate <=> Dihydrolipoylprotein + 5,10-Methylenetetrahydrofolate + Ammonia (R04125, EC 2.1.2.10). Catalysed by glycine cleavage system T protein (aminomethyltransferase): gcvT (LEPBI_I3188).
3) Dihydrolipoylprotein => Lipoylprotein. Dihydrolipoylprotein + NAD+ <=> Lipoylprotein + NADH + H+ (R03815, EC 1.8.1.4). Catalysed by dihydrolipoyl dehydrogenase: lpdA1, lpdA3.
4) From the substrate of step 2: Glycine + Tetrahydrofolate => Ammonia + 5,10-Methylenetetrahydrofolate. Glycine + Tetrahydrofolate + NAD+ <=> 5,10-Methylenetetrahydrofolate + Ammonia + CO2 + NADH + H+ (R01221, EC 1.4.1.27). Catalysed by glycine cleavage system P protein (glycine dehydrogenase): gcvP; dihydrolipoyl dehydrogenase: lpdA1, lpdA3; glycine cleavage system T protein (aminomethyltransferase): gcvT; glycine cleavage system H protein: gcvH (LEPBI_I3189).

Serine biosynthesis, glycerate-3P => serine (module M00020, complete in this genome)
1) 3-Phospho-D-glycerate => 3-Phosphonooxypyruvate. 3-Phospho-D-glycerate + NAD+ <=> 3-Phosphonooxypyruvate + NADH + H+ (R01513, EC 1.1.1.95). Catalysed by D-3-phosphoglycerate dehydrogenase / 2-oxoglutarate reductase: serA2 (LEPBI_I1899), serA1 (LEPBI_I2005).
2) 3-Phosphonooxypyruvate => O-Phospho-L-serine. O-Phospho-L-serine + 2-Oxoglutarate <=> 3-Phosphonooxypyruvate + L-Glutamate (R04173, EC 2.6.1.52). Catalysed by phosphoserine aminotransferase: serC (LEPBI_I2366).
3) O-Phospho-L-serine => L-Serine. O-Phospho-L-serine + H2O <=> L-Serine + Orthophosphate (R00582, EC 3.1.3.3). Catalysed by phosphoserine phosphatase: serB (LEPBI_I0832).

Cysteine biosynthesis, serine => cysteine (module M00021, complete in this genome)
1) L-Serine => O-Acetyl-L-serine. L-Serine + Acetyl-CoA <=> O-Acetyl-L-serine + CoA (R00586, EC 2.3.1.30). Catalysed by serine O-acetyltransferase: cysE (LEPBI_I0033).
2) O-Acetyl-L-serine + Hydrogen sulfide => L-Cysteine. O-Acetyl-L-serine + Hydrogen sulfide <=> L-Cysteine + Acetate (R00897, EC 2.5.1.47). Catalysed by cysteine synthase: cysK1 (LEPBI_I1162), cysM (LEPBI_I1628), cysK2 (LEPBI_I3089).

Reductive pentose phosphate cycle (Calvin cycle) (module M00165, partly present)
1) CO2 + D-Ribulose 1,5-bisphosphate => 3-Phospho-D-glycerate. Reaction R00024. No gene is listed for this step.
2) 3-Phospho-D-glycerate <=> 3-Phospho-D-glyceroyl phosphate. Reaction R01512 (pgk), as in step 7 of module M00001.
3) 3-Phospho-D-glyceroyl phosphate <=> D-Glyceraldehyde 3-phosphate. Reaction R01061 (gap), as in step 6 of module M00001.
4) D-Glyceraldehyde 3-phosphate <=> Glycerone phosphate. Reaction R01015 (tpiA), as in step 5 of module M00001.
5) D-Glyceraldehyde 3-phosphate + Glycerone phosphate <=> D-Fructose 1,6-bisphosphate. Reaction R01068 (fbaB), as in step 4 of module M00001.
6) D-Fructose 1,6-bisphosphate => D-Fructose 6-phosphate. D-Fructose 1,6-bisphosphate + H2O <=> D-Fructose 6-phosphate + Orthophosphate (R00762, EC 3.1.3.11). Catalysed by fructose-1,6-bisphosphatase I: fbp (LEPBI_I1562).
7) D-Fructose 6-phosphate + D-Glyceraldehyde 3-phosphate <=> D-Erythrose 4-phosphate + D-Xylulose 5-phosphate. Reaction R01067 (LEPBI_I0644, LEPBI_I2967), as in step 1 of module M00007.
8) D-Erythrose 4-phosphate + Glycerone phosphate => Sedoheptulose 1,7-bisphosphate. Sedoheptulose 1,7-bisphosphate <=> Glycerone phosphate + D-Erythrose 4-phosphate (R01829, EC 4.1.2.13). Catalysed by fructose-bisphosphate aldolase, class I: fbaB.
9) From the product of step 7: D-Erythrose 4-phosphate + D-Fructose 6-phosphate <=> Sedoheptulose 7-phosphate + D-Glyceraldehyde 3-phosphate. Reaction R08575 (LEPBI_I1466), as in step 2 of module M00007.
10) From the product of step 8: Sedoheptulose 1,7-bisphosphate => Sedoheptulose 7-phosphate. Reaction R01845. No gene is listed for this step.
11) Sedoheptulose 7-phosphate + D-Glyceraldehyde 3-phosphate <=> D-Ribose 5-phosphate + D-Xylulose 5-phosphate. Reaction R01641 (LEPBI_I0644, LEPBI_I2967), as in step 3 of module M00007.
12) D-Ribose 5-phosphate <=> D-Ribulose 5-phosphate. Reaction R01056 (rpiB), as in step 5 of module M00007.
13) From the product of step 11: D-Xylulose 5-phosphate <=> D-Ribulose 5-phosphate. Reaction R01529 (rpe), as in step 4 of module M00007.
14) D-Ribulose 5-phosphate => D-Ribulose 1,5-bisphosphate. Reaction R01523. No gene is listed for this step.

Ethylmalonyl pathway (module M00373, partly present)
1) Acetyl-CoA <=> Acetoacetyl-CoA. 2 Acetyl-CoA <=> CoA + Acetoacetyl-CoA (R00238, EC 2.3.1.9). Catalysed by acetyl-CoA C-acetyltransferase: fadA2 (LEPBI_I0598), LEPBI_I1790, fadA1 (LEPBI_I3403).
2) Acetoacetyl-CoA <=> (R)-3-Hydroxybutanoyl-CoA. Reaction R01977. No gene is listed for this step.
3) (R)-3-Hydroxybutanoyl-CoA <=> Crotonoyl-CoA. (R)-3-Hydroxybutanoyl-CoA <=> Crotonoyl-CoA + H2O (R03027, EC 4.2.1.55). Catalysed by 3-hydroxybutyryl-CoA dehydratase: LEPBI_I1114.
4) Crotonoyl-CoA => (2S)-Ethylmalonyl-CoA. (2S)-Ethylmalonyl-CoA + NADP+ <=> Crotonoyl-CoA + CO2 + NADPH + H+ (R09291, EC 1.3.1.85). Catalysed by crotonyl-CoA carboxylase/reductase: LEPBI_I3117.
5) (2S)-Ethylmalonyl-CoA => (2R)-Ethylmalonyl-CoA. Reaction R09979. No gene is listed for this step.
6) (2R)-Ethylmalonyl-CoA <=> (2S)-Methylsuccinyl-CoA (R09292, EC 5.4.99.63). Catalysed by ethylmalonyl-CoA mutase: mcm2 (LEPBI_II0044).
7) (2S)-Methylsuccinyl-CoA => 2-Methylfumaryl-CoA. (2S)-Methylsuccinyl-CoA + Electron-transferring flavoprotein <=> 2-Methylfumaryl-CoA + Reduced electron-transferring flavoprotein (R09293, EC 1.3.8.12). Catalysed by (2S)-methylsuccinyl-CoA dehydrogenase: acdA3 (LEPBI_I3317).
8) 2-Methylfumaryl-CoA <=> L-erythro-3-Methylmalyl-CoA. L-erythro-3-Methylmalyl-CoA <=> 2-Methylfumaryl-CoA + H2O (R05076, EC 4.2.1.148). Catalysed by 2-methylfumaryl-CoA hydratase: LEPBI_I0786.
9) L-erythro-3-Methylmalyl-CoA <=> Propanoyl-CoA + Glyoxylate. Reaction R00934. No gene is listed for this step.
10) Glyoxylate <=> L-Malyl-CoA. Reaction R00473. No gene is listed for this step.
11) L-Malyl-CoA => (S)-Malate. Reaction R10612. No gene is listed for this step.
12) From the product of step 9: Propanoyl-CoA => (S)-Methylmalonyl-CoA. Reaction R01859. No gene is listed for this step.
13) (S)-Methylmalonyl-CoA => (R)-Methylmalonyl-CoA. Reaction R02765. No gene is listed for this step.
14) (R)-Methylmalonyl-CoA <=> Succinyl-CoA (R00833, EC 5.4.99.2). Catalysed by methylmalonyl-CoA mutase: mutB (LEPBI_II0094), mutA (LEPBI_II0095).

Formaldehyde assimilation, serine pathway (module M00346, partly present)
1) Glycine => L-Serine. 5,10-Methylenetetrahydrofolate + Glycine + H2O <=> Tetrahydrofolate + L-Serine (R00945, EC 2.1.2.1). Catalysed by glycine hydroxymethyltransferase: glyA (LEPBI_I1006).
2) L-Serine => Hydroxypyruvate. Reaction R00588. No gene is listed for this step.
3) Hydroxypyruvate => D-Glycerate. Reaction R01388. No gene is listed for this step.
4) D-Glycerate => 2-Phospho-D-glycerate. D-Glycerate + ATP <=> 2-Phospho-D-glycerate + ADP (R08572, EC 2.7.1.165). Catalysed by glycerate 2-kinase: LEPBI_I2456.
5) 2-Phospho-D-glycerate <=> Phosphoenolpyruvate. Reaction R00658 (eno), as in step 9 of module M00001.
6) Phosphoenolpyruvate => Oxaloacetate. Orthophosphate + Oxaloacetate <=> H2O + Phosphoenolpyruvate + CO2 (R00345, EC 4.1.1.31). Catalysed by phosphoenolpyruvate carboxylase: ppc (LEPBI_I2497).
7) Oxaloacetate <=> (S)-Malate. Reaction R00342 (mdh), as in step 10 of module M00009.
8) (S)-Malate => L-Malyl-CoA. Reaction R01256. No gene is listed for this step.
9) L-Malyl-CoA <=> Glyoxylate. Reaction R00473. No gene is listed for this step.
10) Glyoxylate => Glycine. Reaction R00588. No gene is listed for this step.

Further reactions
- Crotonoyl-CoA <=> (S)-3-Hydroxybutanoyl-CoA. (S)-3-Hydroxybutanoyl-CoA <=> Crotonoyl-CoA + H2O (R03026, EC 4.2.1.150). Catalysed by short-chain-enoyl-CoA hydratase: LEPBI_I0108, crt (LEPBI_I0927).
- Acetate => Acetyl-CoA. ATP + Acetate + CoA <=> AMP + Diphosphate + Acetyl-CoA (R00235, EC 6.2.1.1). Catalysed by acetyl-CoA synthetase: acsA (LEPBI_I3450).
- 10-Formyltetrahydrofolate => 5,10-Methenyltetrahydrofolate. 5,10-Methenyltetrahydrofolate + H2O <=> 10-Formyltetrahydrofolate + H+ (R01655, EC 3.5.4.9). Catalysed by methylenetetrahydrofolate dehydrogenase (NADP+) / methenyltetrahydrofolate cyclohydrolase: folD (LEPBI_I1723).
- 5,10-Methenyltetrahydrofolate => 5,10-Methylenetetrahydrofolate. 5,10-Methylenetetrahydrofolate + NADP+ <=> 5,10-Methenyltetrahydrofolate + NADPH (R01220, EC 1.5.1.5). Catalysed by methylenetetrahydrofolate dehydrogenase (NADP+) / methenyltetrahydrofolate cyclohydrolase: folD.
- 5,10-Methylenetetrahydrofolate => 5-Methyltetrahydrofolate. 5-Methyltetrahydrofolate + NAD+ <=> 5,10-Methylenetetrahydrofolate + NADH + H+ (R07168, EC 1.5.1.54). Catalysed by methylenetetrahydrofolate reductase (NADH): metF (LEPBI_I3275).
- Oxaloacetate => Phosphoenolpyruvate. ATP + Oxaloacetate <=> ADP + Phosphoenolpyruvate + CO2 (R00341, EC 4.1.1.49). Catalysed by phosphoenolpyruvate carboxykinase (ATP): pck (LEPBI_I2989).
- (S)-Malate <=> Pyruvate + CO2. (S)-Malate + NADP+ <=> Pyruvate + CO2 + NADPH + H+ (R00216, EC 1.1.1.40). Catalysed by malate dehydrogenase (oxaloacetate-decarboxylating)(NADP+): maeB (LEPBI_I0143).
- D-Ribose 5-phosphate <=> 5-Phospho-alpha-D-ribose 1-diphosphate. ATP + D-Ribose 5-phosphate <=> AMP + 5-Phospho-alpha-D-ribose 1-diphosphate (R01049, EC 2.7.6.1). Catalysed by ribose-phosphate pyrophosphokinase: prs (LEPBI_I0236).
- (Z)-But-2-ene-1,2,3-tricarboxylate <=> (2S,3R)-3-Hydroxybutane-1,2,3-tricarboxylate. (2S,3R)-3-Hydroxybutane-1,2,3-tricarboxylate <=> (Z)-But-2-ene-1,2,3-tricarboxylate + H2O (R04425, EC 4.2.1.99). Catalysed by aconitate hydratase A / 2-methylisocitrate dehydratase: acnA.
- Pyruvate => Acetyl-CoA. Pyruvate + CoA + NAD+ <=> Acetyl-CoA + CO2 + NADH + H+ (R00209, EC 1.2.1.104). Catalysed by pyruvate dehydrogenase E1 component subunit alpha: acoA (LEPBI_I1559); pyruvate dehydrogenase E1 component subunit beta: acoB (LEPBI_I1558); dihydrolipoyl dehydrogenase: lpdA1, lpdA3; pyruvate dehydrogenase E2 component (dihydrolipoyllysine-residue acetyltransferase): acoC (LEPBI_I1557).
- D-Glyceraldehyde 3-phosphate => 3-Phospho-D-glycerate. D-Glyceraldehyde 3-phosphate + NADP+ + H2O <=> 3-Phospho-D-glycerate + NADPH + H+ (R01058, EC 1.2.1.9). Catalysed by glyceraldehyde-3-phosphate dehydrogenase (NADP+): LEPBI_I0784.
- 2-Oxoglutarate => Succinyl-CoA. 2-Oxoglutarate + CoA + NAD+ <=> Succinyl-CoA + CO2 + NADH + H+ (R08549, EC 1.2.1.105). Catalysed by 2-oxoglutarate dehydrogenase E1 component: sucA; dihydrolipoyl dehydrogenase: lpdA1, lpdA3; 2-oxoglutarate dehydrogenase E2 component (dihydrolipoamide succinyltransferase): sucB.
- alpha-D-Glucose 6-phosphate <=> beta-D-Fructose 6-phosphate (R02740, EC 5.3.1.9). Catalysed by glucose-6-phosphate isomerase: pgi.
- L-Serine => Ammonia + Pyruvate. L-Serine <=> Pyruvate + Ammonia (R00220, EC 4.3.1.19). Catalysed by threonine dehydratase: ilvA (LEPBI_I1590).

Modules complete in this genome
- Serine biosynthesis, glycerate-3P => serine (M00020)
- Cysteine biosynthesis, serine => cysteine (M00021)
- Citrate cycle, first carbon oxidation, oxaloacetate => 2-oxoglutarate (M00010)
- Citrate cycle, second carbon oxidation, 2-oxoglutarate => oxaloacetate (M00011)
- Glycolysis, core module involving three-carbon compounds (M00002)
- PRPP biosynthesis, ribose-5P => PRPP (M00005)
- Glycolysis (Embden-Meyerhof pathway), glucose => pyruvate (M00001)
- Pentose phosphate pathway, non-oxidative phase, fructose-6P => ribose-5P (M00007)
- Citrate cycle (TCA cycle, Krebs cycle) (M00009)
- Glycine cleavage system (M00621)
- CAM (Crassulacean acid metabolism), dark (M00168)
- Pyruvate oxidation, pyruvate => acetyl-CoA (M00307)
